Pathway: Pentose phosphate pathway - Xenorhabdus nematophila AN6/1
KEGG pathway xnm00030
Organism: Xenorhabdus nematophila AN6/1 (Prokaryotes > Bacteria > Enterobacteria > Xenorhabdus)
Projected from a reference pathway through KEGG orthologs, so not all of it need apply to this organism.
Class: Metabolism > Carbohydrate metabolism

Pentose phosphate pathway (Pentose phosphate cycle) (module M00004, complete in this genome)
(1) beta-D-Glucose 6-phosphate => D-Glucono-1,5-lactone 6-phosphate. beta-D-Glucose 6-phosphate + NADP+ <=> D-Glucono-1,5-lactone 6-phosphate + NADPH + H+ (R02736, EC 1.1.1.363, 1.1.1.49). Catalysed by glucose-6-phosphate 1-dehydrogenase: zwf (XNC2_2103). Alternatively: beta-D-Glucose 6-phosphate + NAD+ <=> D-Glucono-1,5-lactone 6-phosphate + NADH + H+ (R10907, EC 1.1.1.363). Catalysed by glucose-6-phosphate 1-dehydrogenase: zwf.
(2) D-Glucono-1,5-lactone 6-phosphate => 6-Phospho-D-gluconate. D-Glucono-1,5-lactone 6-phosphate + H2O <=> 6-Phospho-D-gluconate (R02035, EC 3.1.1.31). Catalysed by 6-phosphogluconolactonase: ybhE (XNC2_1399).
(3) 6-Phospho-D-gluconate => D-Ribulose 5-phosphate. 6-Phospho-D-gluconate + NADP+ <=> D-Ribulose 5-phosphate + CO2 + NADPH + H+ (R01528, EC 1.1.1.44). Catalysed by 6-phosphogluconate dehydrogenase: gnd (XNC2_1465). Alternatively: 6-Phospho-D-gluconate + NAD+ <=> D-Ribulose 5-phosphate + CO2 + NADH + H+ (R10221, EC 1.1.1.343). Catalysed by 6-phosphogluconate dehydrogenase: gnd.
(4) D-Ribulose 5-phosphate <=> D-Xylulose 5-phosphate (R01529, EC 5.1.3.1). Catalysed by ribulose-phosphate 3-epimerase: rpe (XNC2_0058).
(5) From the product of step 3: D-Ribulose 5-phosphate <=> D-Ribose 5-phosphate. D-Ribose 5-phosphate <=> D-Ribulose 5-phosphate (R01056, EC 5.3.1.6). Catalysed by ribose 5-phosphate isomerase A: rpiA (XNC2_1079).
(6) D-Ribose 5-phosphate + D-Xylulose 5-phosphate <=> Sedoheptulose 7-phosphate + D-Glyceraldehyde 3-phosphate. Sedoheptulose 7-phosphate + D-Glyceraldehyde 3-phosphate <=> D-Ribose 5-phosphate + D-Xylulose 5-phosphate (R01641, EC 2.2.1.1). Catalysed by transketolase: tktA (XNC2_2910).
(7) Sedoheptulose 7-phosphate + D-Glyceraldehyde 3-phosphate <=> D-Erythrose 4-phosphate + D-Fructose 6-phosphate (R08575, EC 2.2.1.2). Catalysed by transaldolase: talB (XNC2_0694).
(8) D-Erythrose 4-phosphate + D-Xylulose 5-phosphate <=> D-Fructose 6-phosphate + D-Glyceraldehyde 3-phosphate. D-Fructose 6-phosphate + D-Glyceraldehyde 3-phosphate <=> D-Erythrose 4-phosphate + D-Xylulose 5-phosphate (R01067, EC 2.2.1.1). Catalysed by transketolase: tktA.
(9) D-Fructose 6-phosphate <=> alpha-D-Glucose 6-phosphate. alpha-D-Glucose 6-phosphate <=> D-Fructose 6-phosphate (R13199, EC 5.3.1.9). Catalysed by glucose-6-phosphate isomerase: pgi (XNC2_3795).
(10) alpha-D-Glucose 6-phosphate <=> beta-D-Glucose 6-phosphate (R02739, EC 5.3.1.9). Catalysed by glucose-6-phosphate isomerase: pgi.

Formaldehyde assimilation, ribulose monophosphate pathway (module M00345, partly present)
(1) D-Ribulose 5-phosphate + Formaldehyde <=> D-arabino-Hex-3-ulose 6-phosphate. Reaction R05338. No gene is listed for this step.
(2) D-arabino-Hex-3-ulose 6-phosphate <=> D-Fructose 6-phosphate. Reaction R05339. No gene is listed for this step.
(3) D-Fructose 6-phosphate => D-Fructose 1,6-bisphosphate. ATP + D-Fructose 6-phosphate <=> ADP + D-Fructose 1,6-bisphosphate (R00756, EC 2.7.1.11). Catalysed by 6-phosphofructokinase 1: pfkA (XNC2_0101).
(4) D-Fructose 1,6-bisphosphate <=> D-Glyceraldehyde 3-phosphate. D-Fructose 1,6-bisphosphate <=> Glycerone phosphate + D-Glyceraldehyde 3-phosphate (R01068, EC 4.1.2.13). Catalysed by fructose-bisphosphate aldolase, class II: fbaA (XNC2_2907); fructose-bisphosphate aldolase, class I: fbaB (XNC2_2585).

Further reactions
* 2-Dehydro-3-deoxy-6-phospho-D-gluconate <=> D-Glyceraldehyde 3-phosphate + Pyruvate (R05605, EC 4.1.2.14). Catalysed by 2-dehydro-3-deoxyphosphogluconate aldolase / (4S)-4-hydroxy-2-oxoglutarate aldolase: eda (XNC2_3800).
* D-Ribose 5-phosphate <=> 5-Phospho-alpha-D-ribose 1-diphosphate. ATP + D-Ribose 5-phosphate <=> AMP + 5-Phospho-alpha-D-ribose 1-diphosphate (R01049, EC 2.7.6.1). Catalysed by ribose-phosphate pyrophosphokinase: prs (XNC2_2036).
* D-Fructose 1,6-bisphosphate => D-Fructose 6-phosphate. D-Fructose 1,6-bisphosphate + H2O <=> D-Fructose 6-phosphate + Orthophosphate (R00762, EC 3.1.3.11). Catalysed by fructose-1,6-bisphosphatase I: fbp (XNC2_0471).
* alpha-D-Glucose 6-phosphate <=> beta-D-Fructose 6-phosphate (R02740, EC 5.3.1.9). Catalysed by glucose-6-phosphate isomerase: pgi.
* D-Gluconic acid => 6-Phospho-D-gluconate. ATP + D-Gluconic acid <=> ADP + 6-Phospho-D-gluconate (R01737, EC 2.7.1.12). Catalysed by gluconokinase: gntK (XNC2_2826).
* D-Ribose <=> D-Ribose 5-phosphate. ATP + D-Ribose <=> ADP + D-Ribose 5-phosphate (R01051, EC 2.7.1.15). Catalysed by ribokinase: rbsK (XNC2_0042).
* alpha-D-Ribose 1-phosphate <=> D-Ribose 5-phosphate (R01057, EC 5.4.2.2, 5.4.2.7). Catalysed by phosphoglucomutase: pgm (XNC2_1349); phosphopentomutase: deoB (XNC2_3660).
* 2-Deoxy-D-ribose 1-phosphate <=> 2-Deoxy-D-ribose 5-phosphate (R02749, EC 5.4.2.7). Catalysed by phosphopentomutase: deoB.
* 2-Deoxy-D-ribose 5-phosphate <=> D-Glyceraldehyde 3-phosphate. 2-Deoxy-D-ribose 5-phosphate <=> D-Glyceraldehyde 3-phosphate + Acetaldehyde (R01066, EC 4.1.2.4). Catalysed by deoxyribose-phosphate aldolase: deoC (XNC2_3662).
* Deoxyribose <=> 2-Deoxy-D-ribose 5-phosphate. 2-Deoxy-D-ribose 5-phosphate + ADP <=> Deoxyribose + ATP (R02750, EC 2.7.1.15). Catalysed by ribokinase: rbsK.

Modules complete in this genome
* Pentose phosphate pathway (Pentose phosphate cycle) (M00004)
* PRPP biosynthesis, ribose-5P => PRPP (M00005)
* Pentose phosphate pathway, oxidative phase, glucose-6P => ribulose-5P (M00006)
* Pentose phosphate pathway, non-oxidative phase, fructose-6P => ribose-5P (M00007)
